A KEGG organism pathway
Organism: Streptococcus suis P1/7 (serotype 2) (Prokaryotes > Bacteria > Bacilli > Streptococcus)
The steps and any description are KEGG's general ones. This genome's genes are matched to them by orthology.

[Reactions]
Carbamoyl phosphate => Carbamate. ATP + Carbamate <=> ADP + Carbamoyl phosphate (R01395, EC 2.7.2.2). Catalysed by carbamate kinase: arcC (SSU0583).
Ammonia => L-Glutamine. ATP + L-Glutamate + Ammonia <=> ADP + Orthophosphate + L-Glutamine (R00253, EC 6.3.1.2). Catalysed by glutamine synthetase: glnA (SSU0157).
L-Glutamate <=> Ammonia. L-Glutamate + NADP+ + H2O <=> 2-Oxoglutarate + Ammonia + NADPH + H+ (R00248, EC 1.4.1.4). Catalysed by glutamate dehydrogenase (NADP+): gdh (SSU0234).
CO2 => HCO3-. HCO3- + H+ <=> CO2 + H2O (R10092, EC 4.2.1.1). Catalysed by carbonic anhydrase: SSU1820.

The pathway described above: Nitrogen metabolism - Streptococcus suis P1/7 (serotype 2)
KEGG pathway ssi00910
Class: Metabolism > Energy metabolism
